AGORA2 Haemophilus influenzae Rd KW20, a genome-scale metabolic model of Haemophilus influenzae Rd KW20: subsystems with one or two reactions
Reactions are grouped by the subsystem they have in other AGORA2 strains.

Beta-alanine metabolism
1. Aspartate 1-Decarboxylase, EC 4.1.1.11, 4.1.1.15
   L-aspartate + H+ -> beta-alanine + CO2  (cytoplasm)

N-glycan degradation
1. Dolichyl-beta-D-mannosyl-phosphate dolichylphosphohydrolase
   Dolichyl phosphate D-mannose, human liver homolog + 10 H2O <-> dolichyl phosphate(2-) + 10 H+ + 10 D-Mannose  (cytoplasm)

Drug metabolism
1. Cytosine Deaminase (5-Fluorocytosine)
   5-Fluorocytosine + H2O + H+ -> 5-Fluorouracil + Ammonium  (cytoplasm)
   Genes: 71421.8.883.peg or 71421.8.884.peg
2. NAD(P) transhydrogenase, periplasmatic, EC 1.6.1.1
   2 H+ [periplasm] + NADH [cytoplasm] + NADP+ [cytoplasm] -> 2 H+ [cytoplasm] + NAD+ [cytoplasm] + NADPH [cytoplasm]

Nucleotide sugar metabolism
1. Glucose-1-Phosphate Thymidylyltransferase, EC 2.7.7.24
   dTTP + D-Glucose 1-phosphate + H+ -> dTDP-glucose(2-) + Diphosphate  (cytoplasm)
2. DTDPglucose 4, 6-Dehydratase, EC 4.2.1.46
   dTDP-glucose(2-) -> dTDP-4-dehydro-6-deoxy-alpha-D-glucose(2-) + H2O  (cytoplasm)
   Genes: HI0873

tRNA Charging
1. glutamyl-tRNA reductase, EC 1.2.1.70
   L-Glutamyl-tRNA(Glu) + H+ + NADPH -> L-Glutamate 1-semialdehyde + NADP+ + tRNA (Glu)  (cytoplasm)
2. Glutamyl-tRNA synthetase, EC 6.1.1.17
   ATP + L-glutamate + tRNA (Glu) -> AMP + L-Glutamyl-tRNA(Glu) + Diphosphate  (cytoplasm)
   Genes: HI0274

Miscellaneous
1. Carboxylic Acid Dissociation, EC 4.2.1.1
   CO2 + H2O <-> H+ + Bicarbonate  (cytoplasm)
   Genes: HI1301

N-glycan metabolism
1. GDPmannose:Dolichyl-Phosphate O-Beta-D-Mannosyltransferase, EC 2.4.1.83
   dolichyl phosphate(2-) + GDP-alpha-D-mannose(2-) -> Dolichyl phosphate D-mannose, human liver homolog + GDP  (cytoplasm)

Oxidative phosphorylation
1. Inorganic Diphosphatase, EC 3.6.1.1
   H2O + Diphosphate -> H+ + 2 phosphate  (cytoplasm)
   Genes: HI0124

Others
1. NADPH protein-disulfide oxidoreductase
   NADP+ + Protein dithiol <-> H+ + NADPH + Protein disulfide  (cytoplasm)
   Genes: HI0885
2. Peptide-methionine thioredoxin-disulfide S-oxidoreductase
   H2O + Peptide-L-methionine + Oxidized thioredoxin <-> Peptide-L-methionine (R)-S-oxide + Reduced thioredoxin  (cytoplasm)
   Genes: HI1455

Selenoamino acid metabolism
1. Selenophosphate Synthase, EC 2.7.9.3
   ATP + H2O + Selenide -> AMP + phosphate + Selenophosphate  (cytoplasm)
   Genes: HI0200m

Naphthalene degradation
1. Acetyl-CoA:acetoacetyl-CoA transferase, alpha subunit (EC 2.8.3.8), EC 2.8.3.-
   Naphthyl-2-methyl-succinic acid + Succinyl-CoA <-> Naphthyl-2-methyl-succinyl-CoA + Succinate  (cytoplasm)
   Genes: HI0774 and HI0773

Unassigned
1. ATP:(R)-Glycerate 3-Phosphotransferase Ec:2.7.1.31
   ATP + D-glycerate -> 3-Phospho-D-glycerate + ADP + H+  (cytoplasm)
   Genes: HI0091